290847.5 (emmamglass/PATHGENN): Arginine and proline metabolism
Organism: Helicobacter pylori 51
19 reactions and 16 genes.
The model file names no subsystems; reactions are grouped by the subsystem or pathway that their identifiers have in BiGG, VMH, KEGG or MetaCyc, so a group may be only a fragment of its pathway.
Identifiers like hpd:KHP_1054 are KEGG genes, often of other species, which seem to stand in for this genome's matching genes.

- L-Proline + NADP <=> 1-Pyrroline-5-carboxylate + NADPH + 2 H+ in the cytosol. 1-pyrroline-5-carboxylate reductase (EC 1.5.1.2), encoded by hpd:KHP_1054.
- NAD + L-Proline <=> NADH + 2 H+ + 1-Pyrroline-5-carboxylate in the cytosol. 1-pyrroline-5-carboxylate reductase (EC 1.5.1.2), encoded by hpd:KHP_1054.
- trans-4-Hydroxy-L-proline + NAD <=> 3-Hydroxy-L-1-pyrroline-5-carboxylate + NADH + 2 H+ in the cytosol. HPROa (EC 1.5.1.2), encoded by hpd:KHP_1054.
- NADP + trans-4-Hydroxy-L-proline <=> NADPH + 2 H+ + 3-Hydroxy-L-1-pyrroline-5-carboxylate in the cytosol. L-hydroxyproline dehydrogenase (NADP) (EC 1.5.1.2), encoded by hpd:KHP_1054.
- L-Proline => D-Proline in the cytosol. Proline Racemase (EC 5.1.1.4), encoded by hdi:HDIA_0807.
- (2S)-2-amino-5-[(3-aminopropyl)amino]pentanoate + H+ => Spermidine + CO2 in the cytosol. carboxyspermidine carboxy-lyase (spermidine-forming) (EC 4.1.1.-, 4.1.1.96), encoded by hpd:KHP_0018.
- (2S)-2-amino-4-[(3-aminopropyl)amino]butanoate + H+ => Bis(3-aminopropyl)amine + CO2 in the cytosol. carboxynorspermidine carboxy-lyase (norspermidine-forming) (EC 4.1.1.-, 4.1.1.96), encoded by hpd:KHP_0018.
- gamma-L-Glutamylputrescine + H2O + O2 => gamma-glutamyl-gamma-butyraldehyde + NH3 + H2O2 in the cytosol. rxn05124 (EC 1.4.3.-, 1.4.3.M3), encoded by bac:BamMC406_5161.
- 4-Guanidinobutanamide + H2O => 4-Guanidinobutanoate + NH3 in the cytosol. 4-Guanidinobutanamide amidohydrolase (EC 3.5.1.4), encoded by hpa:HPAG1_0296 or vei:Veis_0353.
- Creatinine + H2O + H+ <=> N-Methylhydantoin + NH3 in the cytosol. Creatinine iminohydrolase (EC 3.5.4.1, 3.5.4.21), encoded by loki:Lokiarch_40350.
- 2 H2O + ATP + N-Methylhydantoin => N-Carbamoylsarcosine + ADP + Phosphate + 2 H+ in the cytosol. N-Methylimidazolidine-2,4-dione amidohydrolase (ATP-hydrolysing) (EC 3.5.2.14), encoded by bts:Btus_1120 or hpa:HPAG1_0680.
- L-Arginine + H2O <=> Ornithine + Urea in the cytosol. ARGINASE-RXN (EC 3.5.3.1), encoded by hpd:KHP_1390.
- L-Glutamate5-semialdehyde + H2O + NAD <=> NADH + L-Glutamate + 2 H+ in the cytosol. L-Glutamate 5-semialdehyde:NAD+ oxidoreductase (EC 1.2.1.88, 1.5.1.12), encoded by hpd:KHP_0065.
- Acetyl-CoA + L-Glutamate => N-Acetyl-L-glutamate + CoA + H+ in the cytosol. Amino-Acid N-Acetyltransferase (EC 2.3.1.1), encoded by lgy:T479_13970.
- (2S,4R)-2-amino-4-hydroxypentanedioate + 2-Oxoglutarate <=> (2R)-2-hydroxy-4-oxopentanedioate + L-Glutamate in the cytosol. L-erythro-4-Hydroxyglutamate:2-oxoglutarate aminotransferase (EC 2.6.1.1, 2.6.1.23), encoded by hpd:KHP_0651.
- 4-Hydroxy-L-glutamate + NADH + 2 H+ <=> L-4-Hydroxyglutamatesemialdehyde + H2O + NAD in the cytosol. L-erythro-4-Hydroxyglutamate:NAD+ oxidoreductase (EC 1.5.1.12, 1.5.99.8), encoded by hpd:KHP_0065.
- L-Arginine + H+ <=> CO2 + Agmatine in the cytosol. ARGDC (EC 4.1.1.19), encoded by hpd:KHP_0937.
- Agmatine + H2O => NH3 + N-Carbamoylputrescine in the cytosol. AGMATINE-DEIMINASE-RXN (EC 3.5.3.12), encoded by hpd:KHP_1234.
- N-Carbamoylputrescine + H2O + 2 H+ => Putrescine + CO2 + NH3 in the cytosol. N-Carbamoylputrescine amidohydrolase (EC 3.5.1.53), encoded by hps:HPSH_03045.

Genes: hpd:KHP_1054, hps:HPSH_03045, lgy:T479_13970, hdi:HDIA_0807, hpd:KHP_1234, hpd:KHP_0018, bac:BamMC406_5161, hpa:HPAG1_0296, vei:Veis_0353, loki:Lokiarch_40350, hpd:KHP_1390, hpd:KHP_0065, bts:Btus_1120, hpa:HPAG1_0680, hpd:KHP_0651, hpd:KHP_0937